Purine and Pyrimidine Biosynthesis in an organism or community that the file does not name
Subsystem of ModelinRefCondition_23dmphol_c (bgoli/cbmpy-dev), a genome-scale metabolic model of an organism or community that the file does not name. It holds 17 reactions.
The model file names no subsystems; reactions are grouped by the subsystem or pathway that their identifiers have in BiGG, VMH, KEGG or MetaCyc, so a group may be only a fragment of its pathway.

- ATP + H2O + L-Glutamine + UTP → ADP + 2 H+ + Phosphate + L-Glutamate + CTP in the cytosol. CTP synthase (glutamine) (EC 6.3.4.2), no gene assigned.
- L-Aspartate + Carbamoyl phosphate → H+ + Phosphate + N-Carbamoyl-L-aspartate in the cytosol. aspartate carbamoyltransferase (EC 2.1.3.2), no gene assigned.
- H2O + (S)-Dihydroorotate ⇌ H+ + N-Carbamoyl-L-aspartate in the cytosol. dihydroorotase (EC 3.5.2.3), no gene assigned.
- (S)-2-[5-Amino-1-(5-phospho-D-ribosyl)imidazole-4-carboxamido]succinate ⇌ 5-Amino-1-(5-Phospho-D-ribosyl)imidazole-4-carboxamide + Fumarate in the cytosol. adenylosuccinate lyase (EC 4.3.2.2), no gene assigned.
- 5-Amino-1-(5-Phospho-D-ribosyl)imidazole-4-carboxamide + 10-Formyltetrahydrofolate ⇌ 5-Formamido-1-(5-phospho-D-ribosyl)imidazole-4-carboxamide + 5,6,7,8-Tetrahydrofolate in the cytosol. phosphoribosylaminoimidazolecarboxamide formyltransferase (EC 2.1.2.3), no gene assigned.
- H2O + IMP ⇌ 5-Formamido-1-(5-phospho-D-ribosyl)imidazole-4-carboxamide in the cytosol. IMP cyclohydrolase (EC 2.1.2.3, 3.5.4.10), no gene assigned.
- 10-Formyltetrahydrofolate + N1-(5-Phospho-D-ribosyl)glycinamide ⇌ H+ + 5,6,7,8-Tetrahydrofolate + N2-Formyl-N1-(5-phospho-D-ribosyl)glycinamide in the cytosol. phosphoribosylglycinamide formyltransferase (EC 2.1.2.2), no gene assigned.
- ATP + H2O + L-Glutamine + N2-Formyl-N1-(5-phospho-D-ribosyl)glycinamide → ADP + H+ + Phosphate + L-Glutamate + 2-(Formamido)-N1-(5-phospho-D-ribosyl)acetamidine in the cytosol. phosphoribosylformylglycinamidine synthase (EC 6.3.5.3), no gene assigned.
- ATP + 2-(Formamido)-N1-(5-phospho-D-ribosyl)acetamidine → ADP + 2 H+ + Phosphate + 5-amino-1-(5-phospho-D-ribosyl)imidazole in the cytosol. phosphoribosylaminoimidazole synthase (EC 6.3.3.1), no gene assigned.
- N6-(1,2-Dicarboxyethyl)-AMP ⇌ AMP + Fumarate in the cytosol. adenylsuccinate lyase (EC 4.3.2.2), no gene assigned.
- Nicotinamide adenine dinucleotide + H2O + IMP → H+ + Nicotinamide adenine dinucleotide - reduced + Xanthosine 5'-phosphate in the cytosol. IMP dehydrogenase (EC 1.1.1.205), no gene assigned.
- ATP + Ammonium + Xanthosine 5'-phosphate → 2 H+ + Diphosphate + AMP + GMP in the cytosol. GMP synthase (EC 6.3.5.2), no gene assigned.
- ATP + H2O + L-Glutamine + Xanthosine 5'-phosphate → 2 H+ + Diphosphate + L-Glutamate + AMP + GMP in the cytosol. GMP synthase (EC 6.3.5.2), no gene assigned.
- GTP + L-Aspartate + IMP → 2 H+ + Phosphate + N6-(1,2-Dicarboxyethyl)-AMP + GDP in the cytosol. adenylosuccinate synthase (EC 6.3.4.4), no gene assigned.
- H+ + Orotidine 5'-phosphate → CO2 + UMP in the cytosol. orotidine-5'-phosphate decarboxylase (EC 4.1.1.23), no gene assigned.
- Diphosphate + Orotidine 5'-phosphate ⇌ 5-Phospho-alpha-D-ribose 1-diphosphate + Orotate in the cytosol. orotate phosphoribosyltransferase (EC 2.4.2.10), no gene assigned.
- H2O + L-Glutamine + 5-Phospho-alpha-D-ribose 1-diphosphate → Diphosphate + L-Glutamate + 5-Phospho-beta-D-ribosylamine in the cytosol. glutamine phosphoribosyldiphosphate amidotransferase (EC 2.4.2.14), no gene assigned.